Cardiolipin Biosynthesis CL(a-13:0/i-13:0/i-18:0/a-25:0) (SMP0045796, PW046702)

Organism: Homo sapiens
Category: Disease

Description
Cardiolipin (CL) is an important component of the inner mitochondrial membrane where it constitutes about 20% of the total lipid composition. It is essential for the optimal function of numerous enzymes that are involved in mitochondrial energy metabolism. (Wikipedia) Cardiolipin biosynthesis occurs mainly in the mitochondria, but there also exists an alternative synthesis route for CDP-diacylglycerol that takes place in the endoplasmic reticulum. This second route may supplement this pathway. All membrane-localized enzymes are coloured dark green in the image. First, dihydroxyacetone phosphate (or glycerone phosphate) from glycolysis is used by the cytosolic enzyme glycerol-3-phosphate dehydrogenase [NAD(+)] to synthesize sn-glycerol 3-phosphate. Second, the mitochondrial outer membrane enzyme glycerol-3-phosphate acyltransferase esterifies an acyl-group to the sn-1 position of sn-glycerol 3-phosphate to form 1-acyl-sn-glycerol 3-phosphate (lysophosphatidic acid or LPA). Third, the enzyme 1-acyl-sn-glycerol-3-phosphate acyltransferase converts LPA into phosphatidic acid (PA or 1,2-diacyl-sn-glycerol 3-phosphate) by esterifying an acyl-group to the sn-2 position of the glycerol backbone. PA is then transferred to the inner mitochondrial membrane to continue cardiolipin synthesis. Fourth, magnesium-dependent phosphatidate cytidylyltransferase catalyzes the conversion of PA into CDP-diacylglycerol. Fifth, CDP-diacylglycerol--glycerol-3-phosphate 3-phosphatidyltransferase synthesizes phosphatidylglycerophosphate (PGP). Sixth, phosphatidylglycerophosphatase and protein-tyrosine phosphatase dephosphorylates PGP to form phosphatidylglycerol (PG). Last, cardiolipin synthase catalyzes the synthesis of cardiolipin by transferring a phosphatidyl group from a second CDP-diacylglycerol to PG. It requires a divalent metal cation cofactor. Newly synthesized cardiolipins undergo remodeling, a process carried out by the enzyme tafazzin. A mutated tafazzin gene disrupts this post-synthetic remodeling and causes Barth syndrome (BTHS), an X-linked human disease (PMID: 16973164). BTHS patients seem to lack acyl specificity and consequently, many potential cardiolipin species can exist (PMID: 16226238).

Proteins
Phosphatidate cytidylyltransferase 2 (CDS2, O95674); Cardiolipin synthase (CRLS1, Q9UJA2); CDP-diacylglycerol--glycerol-3-phosphate 3-phosphatidyltransferase, mitochondrial (PGS1, Q32NB8); Glycerol-3-phosphate acyltransferase 1, mitochondrial (GPAM, Q9HCL2); Glycerol-3-phosphate dehydrogenase [NAD(+)], cytoplasmic (GPD1, P21695); Phosphatidylglycerophosphatase and protein-tyrosine phosphatase 1 (PTPMT1, Q8WUK0); 1-acyl-sn-glycerol-3-phosphate acyltransferase epsilon (AGPAT5, Q9NUQ2)

Metabolites
Anteisotridecanoyl-CoA; CDP-DG(a-13:0/i-13:0); CDP-DG(i-18:0/a-25:0); CL(a-13:0/i-13:0/i-18:0/a-25:0); Coenzyme A; Cytidine monophosphate; Cytidine triphosphate; Dihydroxyacetone phosphate; Glycerol 3-phosphate; Hydrogen Ion; Isotridecanoyl-CoA; LPA(a-13:0/0:0); NAD; NADH; PA(a-13:0/i-13:0); PG(a-13:0/i-13:0); PGP(a-13:0/i-13:0); Phosphate; Pyrophosphate; Water

Steps
1. NADH + Dihydroxyacetone phosphate + Hydrogen Ion => NAD + Glycerol 3-phosphate; catalyst: Glycerol-3-phosphate dehydrogenase [NAD(+)], cytoplasmic (GPD1)
2. Anteisotridecanoyl-CoA + Glycerol 3-phosphate => Coenzyme A + LPA(a-13:0/0:0); catalyst: Glycerol-3-phosphate acyltransferase 1, mitochondrial (GPAM)
3. LPA(a-13:0/0:0) + Isotridecanoyl-CoA => Coenzyme A + PA(a-13:0/i-13:0); catalyst: 1-acyl-sn-glycerol-3-phosphate acyltransferase epsilon (AGPAT5)
4. Cytidine triphosphate + PA(a-13:0/i-13:0) => CDP-DG(a-13:0/i-13:0) + Pyrophosphate; catalyst: Phosphatidate cytidylyltransferase 2 (CDS2); EC 2.7.7.41
5. CDP-DG(a-13:0/i-13:0) + Glycerol 3-phosphate => Cytidine monophosphate + PGP(a-13:0/i-13:0); catalyst: CDP-diacylglycerol--glycerol-3-phosphate 3-phosphatidyltransferase, mitochondrial (PGS1); EC 2.7.8.5
6. PGP(a-13:0/i-13:0) + Water => PG(a-13:0/i-13:0) + Phosphate; catalyst: Phosphatidylglycerophosphatase and protein-tyrosine phosphatase 1 (PTPMT1)
7. CDP-DG(i-18:0/a-25:0) + PG(a-13:0/i-13:0) => Cytidine monophosphate + CL(a-13:0/i-13:0/i-18:0/a-25:0); catalyst: Cardiolipin synthase (CRLS1)

Linked pathways
Glycolysis via Dihydroxyacetone phosphate

References
PMID 16678169, PMID 21173190, PMID 22409430, PMID 18238778, PMID 16460752, PMID 24549054, PMID 7772607, PMID 14702039, PMID 17974005